Pathway: Biosynthesis of nucleotide sugars - Zophobihabitans entericus
KEGG pathway orb01250
Organism: Zophobihabitans entericus (Prokaryotes > Bacteria > other Gammaproteobacteria > Zophobihabitans)
Projected from a reference pathway through KEGG orthologs, so not all of it need apply to this organism.
Class: Pathway map

UDP-MurNAc biosynthesis, Fru-6P => UDP-MurNAc (module M00995, complete in this genome)
1) D-Fructose 6-phosphate => D-Glucosamine 6-phosphate. L-Glutamine + D-Fructose 6-phosphate <=> L-Glutamate + D-Glucosamine 6-phosphate (R00768, EC 2.6.1.16). Catalysed by glutamine---fructose-6-phosphate transaminase (isomerizing): glmS (IPMB12_00555).
2) D-Glucosamine 6-phosphate => alpha-D-Glucosamine 1-phosphate. alpha-D-Glucosamine 1-phosphate <=> D-Glucosamine 6-phosphate (R02060, EC 5.4.2.10). Catalysed by phosphoglucosamine mutase: glmM (IPMB12_02850).
3) alpha-D-Glucosamine 1-phosphate => N-Acetyl-alpha-D-glucosamine 1-phosphate. Acetyl-CoA + alpha-D-Glucosamine 1-phosphate <=> CoA + N-Acetyl-alpha-D-glucosamine 1-phosphate (R05332, EC 2.3.1.157). Catalysed by bifunctional UDP-N-acetylglucosamine pyrophosphorylase / glucosamine-1-phosphate N-acetyltransferase: glmU (IPMB12_00550).
4) N-Acetyl-alpha-D-glucosamine 1-phosphate => UDP-N-acetyl-alpha-D-glucosamine. UTP + N-Acetyl-alpha-D-glucosamine 1-phosphate <=> Diphosphate + UDP-N-acetyl-alpha-D-glucosamine (R00416, EC 2.7.7.23). Catalysed by bifunctional UDP-N-acetylglucosamine pyrophosphorylase / glucosamine-1-phosphate N-acetyltransferase: glmU.
5) UDP-N-acetyl-alpha-D-glucosamine => UDP-N-acetyl-3-(1-carboxyvinyl)-D-glucosamine. Phosphoenolpyruvate + UDP-N-acetyl-alpha-D-glucosamine <=> UDP-N-acetyl-3-(1-carboxyvinyl)-D-glucosamine + Orthophosphate (R00660, EC 2.5.1.7). Catalysed by UDP-N-acetylglucosamine 1-carboxyvinyltransferase: murA (IPMB12_11475).
6) UDP-N-acetyl-3-(1-carboxyvinyl)-D-glucosamine => UDP-N-acetylmuramate. UDP-N-acetylmuramate + NAD+ <=> UDP-N-acetyl-3-(1-carboxyvinyl)-D-glucosamine + NADH + H+ (R03191, EC 1.3.1.98). Catalysed by UDP-N-acetylmuramate dehydrogenase: murB (IPMB12_07485). Alternatively: UDP-N-acetylmuramate + NADP+ <=> UDP-N-acetyl-3-(1-carboxyvinyl)-D-glucosamine + NADPH + H+ (R03192, EC 1.3.1.98). Catalysed by UDP-N-acetylmuramate dehydrogenase: murB.

ADP-LDmanHep biosynthesis, sedoheptulose-7P => ADP-LDmanHep (module M00064, complete in this genome)
1) Sedoheptulose 7-phosphate <=> D-glycero-beta-D-manno-Heptose 7-phosphate (R05645, EC 5.3.1.28). Catalysed by D-sedoheptulose 7-phosphate isomerase: lpcA (IPMB12_11550).
2) D-glycero-beta-D-manno-Heptose 7-phosphate => D-glycero-beta-D-manno-Heptose 1,7-bisphosphate. ATP + D-glycero-beta-D-manno-Heptose 7-phosphate <=> ADP + D-glycero-beta-D-manno-Heptose 1,7-bisphosphate (R05646, EC 2.7.1.167). Catalysed by D-beta-D-heptose 7-phosphate kinase / D-beta-D-heptose 1-phosphate adenosyltransferase: hldE (IPMB12_11290).
3) D-glycero-beta-D-manno-Heptose 1,7-bisphosphate => D-glycero-beta-D-manno-Heptose 1-phosphate. D-glycero-beta-D-manno-Heptose 1,7-bisphosphate + H2O <=> D-glycero-beta-D-manno-Heptose 1-phosphate + Orthophosphate (R05647, EC 3.1.3.82). Catalysed by D-glycero-D-manno-heptose 1,7-bisphosphate phosphatase: gmhB (IPMB12_02515).
4) D-glycero-beta-D-manno-Heptose 1-phosphate => ADP-D-glycero-beta-D-manno-heptose. ATP + D-glycero-beta-D-manno-Heptose 1-phosphate <=> Diphosphate + ADP-D-glycero-beta-D-manno-heptose (R05644, EC 2.7.7.70). Catalysed by D-beta-D-heptose 7-phosphate kinase / D-beta-D-heptose 1-phosphate adenosyltransferase: hldE.
5) ADP-D-glycero-beta-D-manno-heptose <=> ADP-L-glycero-beta-D-manno-heptose (R05176, EC 5.1.3.20). Catalysed by ADP-L-glycero-D-manno-heptose 6-epimerase: rfaD (IPMB12_05160).

CMP-KDO biosynthesis, ribulose-5P => CMP-KDO (module M00063, partly present)
1) D-Ribulose 5-phosphate => D-Arabinose 5-phosphate. Reaction R01530. No gene is listed for this step.
2) D-Arabinose 5-phosphate => 3-Deoxy-D-manno-octulosonate 8-phosphate. 3-Deoxy-D-manno-octulosonate 8-phosphate + Orthophosphate <=> Phosphoenolpyruvate + D-Arabinose 5-phosphate + H2O (R03254, EC 2.5.1.55). Catalysed by 2-dehydro-3-deoxyphosphooctonate aldolase (KDO 8-P synthase): kdsA (IPMB12_10645).
3) 3-Deoxy-D-manno-octulosonate 8-phosphate => 3-Deoxy-D-manno-octulosonate. Reaction R03350. No gene is listed for this step.
4) 3-Deoxy-D-manno-octulosonate => CMP-3-deoxy-D-manno-octulosonate. CTP + 3-Deoxy-D-manno-octulosonate <=> Diphosphate + CMP-3-deoxy-D-manno-octulosonate (R03351, EC 2.7.7.38). Catalysed by 3-deoxy-manno-octulosonate cytidylyltransferase (CMP-KDO synthetase): kdsB (IPMB12_09115).

UDP-Glc biosynthesis, Glc => UDP-Glc (module M00549, partly present)
1) alpha-D-Glucose => alpha-D-Glucose 6-phosphate. Reaction R01786 or R02189. No gene is listed for this step.
2) alpha-D-Glucose 6-phosphate => D-Glucose 1-phosphate. D-Glucose 1-phosphate <=> alpha-D-Glucose 6-phosphate (R00959, EC 5.4.2.2). Catalysed by phosphoglucomutase: IPMB12_08885.
3) D-Glucose 1-phosphate => UDP-glucose. UTP + D-Glucose 1-phosphate <=> Diphosphate + UDP-glucose (R00289, EC 2.7.7.9). Catalysed by UTP--glucose-1-phosphate uridylyltransferase: galU (IPMB12_11610).

GDP-DDmanHep biosynthesis, sedoheptulose-7P => GDP-DDmanHep (module M01028, partly present)
1) Sedoheptulose 7-phosphate <=> D-glycero-alpha-D-manno-Heptose 7-phosphate (R09769, EC 5.3.1.28). Catalysed by D-sedoheptulose 7-phosphate isomerase: lpcA.
2) D-glycero-alpha-D-manno-Heptose 7-phosphate => D-glycero-alpha-D-manno-Heptose 1,7-bisphosphate. Reaction R09770. No gene is listed for this step.
3) D-glycero-alpha-D-manno-Heptose 1,7-bisphosphate => D-glycero-alpha-D-manno-Heptose 1-phosphate. D-glycero-alpha-D-manno-Heptose 1,7-bisphosphate + H2O <=> D-glycero-alpha-D-manno-Heptose 1-phosphate + Orthophosphate (R09771, EC 3.1.3.83). Catalysed by D-glycero-D-manno-heptose 1,7-bisphosphate phosphatase: gmhB.
4) D-glycero-alpha-D-manno-Heptose 1-phosphate => GDP-D-glycero-alpha-D-manno-heptose. Reaction R09772. No gene is listed for this step.

Further reactions
- D-Fructose 6-phosphate <=> D-Mannose 6-phosphate. D-Mannose 6-phosphate <=> D-Fructose 6-phosphate (R00772, EC 5.3.1.8). Catalysed by mannose-6-phosphate isomerase: manA (IPMB12_05335).
- 1,6-Anhydro-N-acetyl-beta-muramate => N-Acetylmuramic acid 6-phosphate. ATP + 1,6-Anhydro-N-acetyl-beta-muramate + H2O <=> ADP + N-Acetylmuramic acid 6-phosphate (R12755, EC 2.7.1.170). Catalysed by anhydro-N-acetylmuramic acid kinase: IPMB12_00030.
- UDP-glucose <=> UDP-alpha-D-galactose (R00291, EC 5.1.3.2). Catalysed by UDP-glucose 4-epimerase: galE (IPMB12_05185).
- alpha-D-Glucose 6-phosphate <=> D-Fructose 6-phosphate (R13199, EC 5.3.1.9). Catalysed by glucose-6-phosphate isomerase: pgi (IPMB12_01340).

Modules complete in this genome
- ADP-LDmanHep biosynthesis, sedoheptulose-7P => ADP-LDmanHep (M00064)
- UDP-GlcNAc biosynthesis, prokaryotes, Fru-6P => UDP-GlcNAc (M00909)
- UDP-MurNAc biosynthesis, Fru-6P => UDP-MurNAc (M00995)
